EMBL GEMs Mycobacterium diernhoferi Bard: Transport
Organism: Mycobacterium diernhoferi Bard
92 reactions and 89 genes.
The model file names no subsystems; reactions are grouped by the subsystem or pathway that their identifiers have in BiGG, VMH, KEGG or MetaCyc, so a group may be only a fragment of its pathway.

reaction | equation | compartment | EC | gene rule | PMID
2PGLYCt6: 2 Phosphoglycolate transport inout via proton symport | H+ [extracellular space] + 2-Phosphoglycolate [extracellular space] <-> 2-Phosphoglycolate [cytosol] + H+ [cytosol] | several | - | - | -
4HTHRtex: 4-hydroxy-L-threonine transport | 4-Hydroxy-L-threonine [extracellular space] <-> 4-Hydroxy-L-threonine [periplasm] | several | - | - | -
ABTt_1: L arabinitol transport via passive diffusion | L Arabinitol [extracellular space] <-> L Arabinitol [cytosol] | several | - | - | -
ACYSBMNt | Acetyl-cystine-bimane [cytosol] <-> Acetyl-cystine-bimane [extracellular space] | several | - | - | -
ADNt2: Adenosine transport in via proton symport | Adenosine [extracellular space] + H+ [extracellular space] -> Adenosine [cytosol] + H+ [cytosol] | several | - | WP_073856254.1 | -
BALAt2r: Beta Alanine transport in via proton symport | Beta-Alanine [extracellular space] + H+ [extracellular space] -> Beta-Alanine [cytosol] + H+ [cytosol] | several | - | WP_073855217.1 | -
BMNt | Bimane [cytosol] <-> Bimane [extracellular space] | several | - | - | -
BTDt_RR: R R  butanediol transport | R R 2 3 Butanediol [cytosol] <-> R R 2 3 Butanediol [extracellular space] | several | - | - | -
BUTSabc: Butanesulfonate transport via ABC system | ATP [cytosol] + H2O [cytosol] + Butanesulfonate [extracellular space] -> ADP [cytosol] + H+ [cytosol] + Phosphate [cytosol] + Butanesulfonate [cytosol] | several | - | WP_073858171.1 and WP_073858257.1 and WP_073859031.1 | -
CA2abc1: Calcium efflux  via ABC system | ATP [cytosol] + Calcium [cytosol] + H2O [cytosol] -> ADP [cytosol] + H+ [cytosol] + Phosphate [cytosol] + Calcium [extracellular space] | several | 3.6.3, 3.6.3.8 | WP_079244115.1 | -
CD2abc1: Cadmium transport out via ABC system | ATP [cytosol] + Cadmium [cytosol] + H2O [cytosol] -> ADP [cytosol] + H+ [cytosol] + Phosphate [cytosol] + Cadmium [extracellular space] | several | 3.6.3.46 | WP_073856371.1 | -
CD2t4: Cadminum transport out via antiport | Cadmium [cytosol] + H+ [extracellular space] + Potassium [extracellular space] -> H+ [cytosol] + Potassium [cytosol] + Cadmium [extracellular space] | several | - | WP_073855709.1 | -
CEL6abc: Oligo-cellulose (6) transport via ABC system | ATP [cytosol] + H2O [cytosol] + Cellulose (n=6 repeating units) [extracellular space] -> ADP [cytosol] + H+ [cytosol] + Phosphate [cytosol] + Cellulose (n=6 repeating units) [cytosol] | several | - | - | -
CHLabc: Choline transport via ABC system | ATP [cytosol] + H2O [cytosol] + Choline [extracellular space] -> ADP [cytosol] + Choline [cytosol] + H+ [cytosol] + Phosphate [cytosol] | several | - | WP_073857240.1 and WP_073857241.1 and WP_073857242.1 and WP_073857243.1 | -
CHOLSabc_1: Choline sulfate transport in via ABC system | ATP [cytosol] + H2O [cytosol] + Choline sulfate [extracellular space] -> ADP [cytosol] + H+ [cytosol] + Phosphate [cytosol] + Choline sulfate [cytosol] | several | - | - | -
CITt12: Citrate transport in via Ni complex | Citrate [extracellular space] + H+ [extracellular space] + Nickel [extracellular space] -> Citrate [cytosol] + H+ [cytosol] + Nickel [cytosol] | several | - | - | -
COBALTt5: Cobalt (Co+2) transport via diffusion (extracellular to cytoplasm) | Co2+ [cytosol] <-> Co2+ [extracellular space] | several | - | WP_073858403.1 | -
CRNabc: L-carnitine transport via ABC system | ATP [cytosol] + H2O [cytosol] + L-Carnitine [extracellular space] -> ADP [cytosol] + L-Carnitine [cytosol] + H+ [cytosol] + Phosphate [cytosol] | several | - | WP_073857240.1 and WP_073857241.1 and WP_073857242.1 and WP_073857243.1 | -
CSNt2: Cytosine transport in via proton symport | Cytosine [extracellular space] + H+ [extracellular space] -> Cytosine [cytosol] + H+ [cytosol] | several | - | WP_073856254.1 | -
CTBTabc: Crotonobetaine transport in via ABC system | ATP [cytosol] + H2O [cytosol] + Crotonobetaine [extracellular space] -> ADP [cytosol] + Crotonobetaine [cytosol] + H+ [cytosol] + Phosphate [cytosol] | several | - | - | -
DACTt3: Diacetyl transport out via proton antiport | H+ [extracellular space] + Diacetyl [cytosol] -> H+ [cytosol] + Diacetyl [extracellular space] | several | - | - | -
DALAt2r: D-alanine transport via proton symport | D-Alanine [extracellular space] + H+ [extracellular space] <-> D-Alanine [cytosol] + H+ [cytosol] | several | - | WP_073858179.1 | -
ETHAt6: Ethanolamine transport inout via proton symport | Ethanolamine [extracellular space] + H+ [extracellular space] -> Ethanolamine [cytosol] + H+ [cytosol] | several | - | WP_073856405.1 or WP_073859252.1 | -
ETHSabc: Ethanesulfonate transport via ABC system | ATP [cytosol] + H2O [cytosol] + Ethanesulfonate [extracellular space] -> ADP [cytosol] + H+ [cytosol] + Phosphate [cytosol] + Ethanesulfonate [cytosol] | several | - | WP_073858171.1 and WP_073858257.1 and WP_073859031.1 | -
FE2abc: Iron (II) transport via ABC system | ATP [cytosol] + H2O [cytosol] + Fe2+ [extracellular space] -> ADP [cytosol] + Fe2+ [cytosol] + H+ [cytosol] + Phosphate [cytosol] | several | - | WP_073853576.1 or WP_073853774.1 or (WP_073858348.1 and WP_073858349.1) or (WP_073857295.1 and WP_073857296.1 and WP_073857297.1) | -
FE3abc: Iron (III) transport via ABC system | ATP [cytosol] + H2O [cytosol] + Fe3+ [extracellular space] -> ADP [cytosol] + Fe3+ [cytosol] + H+ [cytosol] + Phosphate [cytosol] | several | 3.6.3.30 | WP_073858348.1 and WP_073858349.1 | -
FOLt: Folate transport via proton simport | H+ [extracellular space] + Folate [extracellular space] <-> H+ [cytosol] + Folate [cytosol] | several | - | - | -
FORt2: Formate transport in via proton symport | Formate [extracellular space] + H+ [extracellular space] -> Formate [cytosol] + H+ [cytosol] | several | - | WP_073856440.1 | -
FRUpts: D-fructose transport via PEP:Pyr PTS | Phosphoenolpyruvate [cytosol] + D-Fructose [extracellular space] -> D-Fructose 1-phosphate [cytosol] + Pyruvate [cytosol] | several | - | WP_073859409.1 or (WP_073859406.1 and WP_073859409.1) | -
FRUt3: D-fructose transport in via proton symport (periplasm) | D-Fructose [periplasm] + H+ [periplasm] -> D-Fructose [cytosol] + H+ [cytosol] | several | - | WP_073854994.1 | -
FUMt2r: Fumarate reversible transport via symport | Fumarate [extracellular space] + H+ [extracellular space] <-> Fumarate [cytosol] + H+ [cytosol] | several | - | WP_073858290.1 | -
GALt2: D galactose transport in via proton symport | D-Galactose [extracellular space] + H+ [extracellular space] -> D-Galactose [cytosol] + H+ [cytosol] | several | - | WP_073856114.1 or WP_073856634.1 | -
GALURt2r: D-galacturonate transport via proton symport, reversible | D-Galacturonate [extracellular space] + H+ [extracellular space] <-> D-Galacturonate [cytosol] + H+ [cytosol] | several | - | WP_073854591.1 | -
GLCabc: D-glucose transport via ABC system | ATP [cytosol] + H2O [cytosol] + D-Glucose [extracellular space] -> ADP [cytosol] + D-Glucose [cytosol] + H+ [cytosol] + Phosphate [cytosol] | several | 3.6.3.17 | WP_073858368.1 and WP_073858369.1 and WP_073858370.1 | -
GLCNt2r: D-gluconate transport via proton symport, reversible | D-Gluconate [extracellular space] + H+ [extracellular space] <-> D-Gluconate [cytosol] + H+ [cytosol] | several | - | WP_073859345.1 | -
GLCpts: D-glucose transport via PEP:Pyr PTS | Phosphoenolpyruvate [cytosol] + D-Glucose [extracellular space] -> D-Glucose 6-phosphate [cytosol] + Pyruvate [cytosol] | several | - | WP_073858606.1 and WP_073858628.1 | -
GLCURt2r: D-glucuronate transport via proton symport, reversible | D-Glucuronate [extracellular space] + H+ [extracellular space] <-> D-Glucuronate [cytosol] + H+ [cytosol] | several | - | WP_073854591.1 | -
GLNabc: L-glutamine transport via ABC system | ATP [cytosol] + H2O [cytosol] + L-Glutamine [extracellular space] -> ADP [cytosol] + L-Glutamine [cytosol] + H+ [cytosol] + Phosphate [cytosol] | several | 3.6.3.21 | (WP_073857224.1 and WP_079244560.1) or (WP_073857457.1 and WP_073857458.1 and WP_073857572.1 and WP_073859680.1) | -
GLUabc: L-glutamate transport via ABC system | ATP [cytosol] + H2O [cytosol] + L-Glutamate [extracellular space] -> ADP [cytosol] + L-Glutamate [cytosol] + H+ [cytosol] + Phosphate [cytosol] | several | 3.6.3.21 | WP_073857457.1 and WP_073858029.1 | -
GLUt2r: L glutamate transport via proton symport  reversible | L-Glutamate [extracellular space] + H+ [extracellular space] <-> L-Glutamate [cytosol] + H+ [cytosol] | several | - | WP_073854716.1 | -
GLUCAN2abc: Glucan transport via ATP transporter | ATP [cytosol] + H2O [cytosol] + Beta-1,3/1,4-glucan (Barley, n=6, Glc beta1->3,4 Glc) [extracellular space] -> ADP [cytosol] + H+ [cytosol] + Phosphate [cytosol] + Beta-1,3/1,4-glucan (Barley, n=6, Glc beta1->3,4 Glc) [cytosol] | several | - | - | -
GLUCANabc: Glucan transport via ATP transporter | ATP [cytosol] + H2O [cytosol] + Beta-1,3/1,4-glucan (Barley, n=4, Glc beta1->3,4 Glc) [extracellular space] -> ADP [cytosol] + H+ [cytosol] + Phosphate [cytosol] + Beta-1,3/1,4-glucan (Barley, n=4, Glc beta1->3,4 Glc) [cytosol] | several | - | - | -
GLYBabc: Glycine betaine transport via ABC system | ATP [cytosol] + H2O [cytosol] + Glycine betaine [extracellular space] -> ADP [cytosol] + Glycine betaine [cytosol] + H+ [cytosol] + Phosphate [cytosol] | several | - | WP_073857240.1 and WP_073857241.1 and WP_073857242.1 and WP_073857243.1 | -
GLYBt2r: Glycine betaine transport via proton symport, reversible | Glycine betaine [extracellular space] + H+ [extracellular space] <-> Glycine betaine [cytosol] + H+ [cytosol] | several | - | WP_073857729.1 | -
HDCAt2pp: Hexadecanoate transport via proton symport | H+ [periplasm] + Hexadecanoate (n-C16:0) [periplasm] -> H+ [cytosol] + Hexadecanoate (n-C16:0) [cytosol] | several | - | WP_073857171.1 | -
HEXSabc: Hexanesulfonate transport via ABC system | ATP [cytosol] + H2O [cytosol] + Hexanesulfonate [extracellular space] -> ADP [cytosol] + H+ [cytosol] + Phosphate [cytosol] + Hexanesulfonate [cytosol] | several | - | WP_073858171.1 and WP_073858257.1 and WP_073859031.1 | -
HGt: Mercury transport | Hg2+ [extracellular space] <-> Hg2+ [cytosol] | several | - | WP_073858336.1 | -
INSt2: Inosine transport in via proton symport | H+ [extracellular space] + Inosine [extracellular space] -> H+ [cytosol] + Inosine [cytosol] | several | - | WP_073856254.1 | -
ISTNTabc: Isethionate transport via ABC system | ATP [cytosol] + H2O [cytosol] + Isethionate [extracellular space] -> ADP [cytosol] + H+ [cytosol] + Phosphate [cytosol] + Isethionate [cytosol] | several | - | WP_073858171.1 and WP_073858257.1 and WP_073859031.1 | -
Kabc: Potassium ABC transporter | ATP [cytosol] + H2O [cytosol] + Potassium [extracellular space] -> ADP [cytosol] + H+ [cytosol] + Potassium [cytosol] + Phosphate [cytosol] | several | 3.6.3.12 | WP_073858061.1 and WP_073858062.1 and WP_073858063.1 | -
LMN2abc: Laminoribiose transport via ABC-transporter | ATP [cytosol] + H2O [cytosol] + Laminaribiose [extracellular space] -> ADP [cytosol] + H+ [cytosol] + Phosphate [cytosol] + Laminaribiose [cytosol] | several | - | - | -
MAL_Dt2: D malate transport in via proton symport | H+ [extracellular space] + D-Malate [extracellular space] -> H+ [cytosol] + D-Malate [cytosol] | several | - | - | -
MALt10: Malate HNa lactate antiporter | L-Lactate [cytosol] + Sodium [cytosol] + 2 H+ [extracellular space] + L-Malate [extracellular space] -> 2 H+ [cytosol] + L-Malate [cytosol] + L-Lactate [extracellular space] + Sodium [extracellular space] | several | - | WP_073856280.1 | -
MALt2r: L malate reversible transport via proton symport | H+ [extracellular space] + L-Malate [extracellular space] <-> H+ [cytosol] + L-Malate [cytosol] | several | - | WP_073858290.1 | -
MALTabc: Maltose transport via ABC system | ATP [cytosol] + H2O [cytosol] + Maltose [extracellular space] -> ADP [cytosol] + H+ [cytosol] + Maltose [cytosol] + Phosphate [cytosol] | several | 3.6.3.19 | WP_073858368.1 and WP_073858369.1 and WP_073858370.1 | -
MALTHPabc | ATP [cytosol] + H2O [cytosol] + Maltoheptaose [extracellular space] -> ADP [cytosol] + H+ [cytosol] + Maltoheptaose [cytosol] + Phosphate [cytosol] | several | - | WP_073858368.1 and WP_073858369.1 and WP_073858370.1 | -
MELIBabc: Melibiose transport via ABC system (import) | ATP [cytosol] + H2O [cytosol] + Melibiose [extracellular space] -> ADP [cytosol] + H+ [cytosol] + Melibiose [cytosol] + Phosphate [cytosol] | several | - | - | -
METabc: L-methionine transport via ABC system | ATP [cytosol] + H2O [cytosol] + L-Methionine [extracellular space] -> ADP [cytosol] + H+ [cytosol] + L-Methionine [cytosol] + Phosphate [cytosol] | several | - | WP_073853649.1 and WP_073853651.1 and WP_073853653.1 | -
MG2abc: Magnesium transport via ABC system | ATP [cytosol] + H2O [cytosol] + Magnesium [extracellular space] -> ADP [cytosol] + H+ [cytosol] + Magnesium [cytosol] + Phosphate [cytosol] | several | 3.6.3.2 | WP_083603705.1 | -
MGt5: Magnesium transport in/out via permease (no H+) | Magnesium [extracellular space] -> Magnesium [cytosol] | several | - | WP_073853446.1 or WP_073858376.1 or WP_073858403.1 | -
MNt2: Manganese transport in via proton symport | H+ [extracellular space] + Mn2+ [extracellular space] -> H+ [cytosol] + Mn2+ [cytosol] | several | - | WP_073859504.1 | -
MSO3abc: Methanesulfonate transport via ABC system | ATP [cytosol] + H2O [cytosol] + Methanesulfonate [extracellular space] -> ADP [cytosol] + H+ [cytosol] + Methanesulfonate [cytosol] + Phosphate [cytosol] | several | - | WP_073858171.1 and WP_073858257.1 and WP_073859031.1 | -
NAt3_2: Sodium proton antiporter (H:NA is 2) | Sodium [cytosol] + 2 H+ [extracellular space] -> 2 H+ [cytosol] + Sodium [extracellular space] | several | - | WP_073854325.1 or WP_073855703.1 | -
NH4tpp_1: Ammonia ireversible transport (periplasm) | H+ [periplasm] + Ammonium [periplasm] -> H+ [cytosol] + Ammonium [cytosol] | several | - | WP_073853542.1 | -
NO3t2: Nitrate transport in via proton symport | H+ [extracellular space] + Nitrate [extracellular space] -> H+ [cytosol] + Nitrate [cytosol] | several | - | WP_073857874.1 | -
NO3t7: Nitrate transport in via nitrite antiport | Nitrite [cytosol] + Nitrate [extracellular space] -> Nitrate [cytosol] + Nitrite [extracellular space] | several | - | WP_073855854.1 | -
OAO5t3pp: O-antigen unit (O5) translocase | H+ [periplasm] + Undecaprenyl diphosphate galactose-rhamnose-mannose-abequose-acetyl [cytosol] -> H+ [cytosol] + Undecaprenyl diphosphate galactose-rhamnose-mannose-abequose-acetyl [periplasm] | several | - | - | -
OAO5t3ex: O-antigen unit (O5) translocase | Undecaprenyl diphosphate galactose-rhamnose-mannose-abequose-acetyl [periplasm] -> Undecaprenyl diphosphate galactose-rhamnose-mannose-abequose-acetyl [extracellular space] | several | - | - | -
PDIMAT: Pdima translocase | Phthiocerol dimycocerosate A (Mtb) [cytosol] -> Phthiocerol dimycocerosate A (Mtb) [extracellular space] | several | - | WP_073854665.1 | -
PIabc: Phosphate transport via ABC system | ATP [cytosol] + H2O [cytosol] + Phosphate [extracellular space] -> ADP [cytosol] + H+ [cytosol] + 2 Phosphate [cytosol] | several | 3.6.3.27 | WP_073856605.1 | -
PROabc: L-proline transport via ABC system | ATP [cytosol] + H2O [cytosol] + L-Proline [extracellular space] -> ADP [cytosol] + H+ [cytosol] + Phosphate [cytosol] + L-Proline [cytosol] | several | - | WP_073857240.1 and WP_073857241.1 and WP_073857242.1 and WP_073857243.1 | -
RIBabc: D-ribose transport via ABC system | ATP [cytosol] + H2O [cytosol] + D-Ribose [extracellular space] -> ADP [cytosol] + H+ [cytosol] + Phosphate [cytosol] + D-Ribose [cytosol] | several | 3.6.3.17 | (WP_073858368.1 and WP_073858369.1 and WP_073858370.1) or (WP_073857835.1 and WP_073857836.1 and WP_073857838.1 and WP_079244251.1) | -
SKMt2 | H+ [extracellular space] + Shikimate [extracellular space] <-> H+ [cytosol] + Shikimate [cytosol] | several | - | WP_079244467.1 | -
SO4t2: Sulfate transport in via proton symport | H+ [extracellular space] + Sulfate [extracellular space] -> H+ [cytosol] + Sulfate [cytosol] | several | - | WP_073855863.1 or WP_073856320.1 or WP_079244116.1 | -
SPMDt2pp: Spermidine transport in via proton symport | H+ [periplasm] + Spermidine [periplasm] -> H+ [cytosol] + Spermidine [cytosol] | several | - | - | -
St: Sulfur diffusion | Sulfur [extracellular space] <-> Sulfur [cytosol] | several | - | none (spontaneous) | -
SULAabc: Sulfoacetate transport via ABC system | ATP [cytosol] + H2O [cytosol] + Sulfoacetate [extracellular space] -> ADP [cytosol] + H+ [cytosol] + Phosphate [cytosol] + Sulfoacetate [cytosol] | several | - | WP_073858171.1 and WP_073858257.1 and WP_073859031.1 | -
SULabc: Sulfate transport via ABC system | ATP [cytosol] + H2O [cytosol] + Sulfate [extracellular space] -> ADP [cytosol] + H+ [cytosol] + Phosphate [cytosol] + Sulfate [cytosol] | several | 3.6.3.25 | WP_073856346.1 or (WP_073853730.1 and WP_073853732.1 and WP_073853734.1 and WP_079244462.1) | -
TARTRt7: Tartrate/succinate antiporter | Succinate [cytosol] + L-tartrate [extracellular space] <-> L-tartrate [cytosol] + Succinate [extracellular space] | several | - | - | -
TAURabc: Taurine transport via ABC system | ATP [cytosol] + H2O [cytosol] + Taurine [extracellular space] -> ADP [cytosol] + H+ [cytosol] + Phosphate [cytosol] + Taurine [cytosol] | several | 3.6.3.36 | (WP_073855338.1 and WP_073855339.1 and WP_073855340.1) or (WP_073858171.1 and WP_073858257.1 and WP_073859031.1) | -
THRt2r: L threonine reversible transport via proton symport | H+ [extracellular space] + L-Threonine [extracellular space] <-> H+ [cytosol] + L-Threonine [cytosol] | several | - | WP_073855330.1 | -
TREabc: Trehalose  transport via ABC system | ATP [cytosol] + H2O [cytosol] + Trehalose [extracellular space] -> ADP [cytosol] + H+ [cytosol] + Phosphate [cytosol] + Trehalose [cytosol] | several | - | WP_073858368.1 and WP_073858369.1 and WP_073858370.1 | -
TSULabc: Thiosulfate transport via ABC system | ATP [cytosol] + H2O [cytosol] + Thiosulfate [extracellular space] -> ADP [cytosol] + H+ [cytosol] + Phosphate [cytosol] + Thiosulfate [cytosol] | several | 3.6.3.25 | WP_073856346.1 or (WP_073853730.1 and WP_073853732.1 and WP_073853734.1 and WP_079244462.1) | -
URAt2: Uracil transport in via proton symport | H+ [extracellular space] + Uracil [extracellular space] -> H+ [cytosol] + Uracil [cytosol] | several | - | WP_073859696.1 | -
URATEt_1: Urate permease | H+ [extracellular space] + Urate [extracellular space] <-> H+ [cytosol] + Urate [cytosol] | several | - | - | -
XYL3abc: Xylotriose ABC transport | ATP [cytosol] + H2O [cytosol] + Xylotriose [extracellular space] -> ADP [cytosol] + H+ [cytosol] + Phosphate [cytosol] + Xylotriose [cytosol] | several | - | - | -
XYLabc: D-xylose transport via ABC system | ATP [cytosol] + H2O [cytosol] + D-Xylose [extracellular space] -> ADP [cytosol] + H+ [cytosol] + Phosphate [cytosol] + D-Xylose [cytosol] | several | - | (WP_073857831.1 and WP_073857833.1 and WP_073857912.1) or (WP_073858368.1 and WP_073858369.1 and WP_073858370.1) | -
XYLBabc: Xylobiose ABC transport | ATP [cytosol] + H2O [cytosol] + Xylobiose [extracellular space] -> ADP [cytosol] + H+ [cytosol] + Phosphate [cytosol] + Xylobiose [cytosol] | several | - | - | -
XYLt2: D-xylose transport in via proton symport | H+ [extracellular space] + D-Xylose [extracellular space] -> H+ [cytosol] + D-Xylose [cytosol] | several | - | WP_073856634.1 | -
ZN2t4: Zinc transport out via antiport | Zinc [cytosol] + H+ [extracellular space] + Potassium [extracellular space] -> H+ [cytosol] + Potassium [cytosol] + Zinc [extracellular space] | several | - | WP_073855709.1 | -
Cuabc: Copper transport via ABC system | ATP [cytosol] + H2O [cytosol] + Cu2+ [extracellular space] -> ADP [cytosol] + Cu2+ [cytosol] + H+ [cytosol] + Phosphate [cytosol] | several | 3.6.3.4 | WP_073858337.1 | -
Cut1: Copper export via ATPase | ATP [cytosol] + Cu2+ [cytosol] + H2O [cytosol] -> ADP [cytosol] + H+ [cytosol] + Phosphate [cytosol] + Cu2+ [extracellular space] | several | 3.6.3.4 | WP_073856371.1 or WP_073857344.1 or WP_073858337.1 | -

Genes: WP_073856254.1, WP_073855217.1, WP_073858171.1, WP_073858257.1, WP_073859031.1, WP_079244115.1, WP_073856371.1, WP_073855709.1, WP_073857240.1, WP_073857241.1, WP_073857242.1, WP_073857243.1, WP_073858403.1, WP_073858337.1, WP_073857344.1, WP_073858179.1, WP_073856405.1, WP_073859252.1, WP_073853576.1, WP_073853774.1, WP_073858348.1, WP_073858349.1, WP_073857295.1, WP_073857296.1, WP_073857297.1, WP_073856440.1, WP_073859409.1, WP_073859406.1, WP_073854994.1, WP_073858290.1, WP_073856114.1, WP_073856634.1, WP_073854591.1, WP_073858368.1, WP_073858369.1, WP_073858370.1, WP_073859345.1, WP_073858606.1, WP_073858628.1, WP_073857224.1, WP_079244560.1, WP_073857457.1, WP_073857458.1, WP_073857572.1, WP_073859680.1, WP_073858029.1, WP_073854716.1, WP_073857729.1, WP_073857171.1, WP_073858336.1, WP_073858061.1, WP_073858062.1, WP_073858063.1, WP_073856280.1, WP_073853649.1, WP_073853651.1, WP_073853653.1, WP_083603705.1, WP_073853446.1, WP_073858376.1, WP_073859504.1, WP_073854325.1, WP_073855703.1, WP_073853542.1, WP_073857874.1, WP_073855854.1, WP_073854665.1, WP_073856605.1, WP_073857835.1, WP_073857836.1, WP_073857838.1, WP_079244251.1, WP_079244467.1, WP_073855863.1, WP_073856320.1, WP_079244116.1, WP_073856346.1, WP_073853730.1, WP_073853732.1, WP_073853734.1, WP_079244462.1, WP_073855338.1, WP_073855339.1, WP_073855340.1, WP_073855330.1, WP_073859696.1, WP_073857831.1, WP_073857833.1, WP_073857912.1